# Aldosterone-regulated sodium reabsorption - Pteropus vampyrus (Indian flying fox)
KEGG pathway pgig04960
Organism: Pteropus vampyrus (Indian flying fox) (Eukaryotes > Animals > Mammals > Chiroptera)
The steps and any description are KEGG's general ones. This genome's genes are matched to them by orthology.
Class: Organismal Systems > Excretory system

Sodium transport across the tight epithelia of Na+ reabsorbing tissues such as the distal part of the kidney nephron and colon is the major factor determining total-body Na+ levels, and thus, long-term blood pressure. Aldosterone plays a major role in sodium and potassium metabolism by binding to epithelial mineralocorticoid receptors (MR) in the renal collecting duct cells localized in the distal nephron, promoting sodium resorption and potassium excretion. Aldosterone enters a target cell and binds MR, which translocates into the nucleus and regulates gene transcription. Activation of MR leads to increased expression of Sgk-1, which phosphorylates Nedd4-2, an ubiquitin-ligase which targets ENAC to proteosomal degradation. Phosphorylated Nedd4-2 dissociates from ENAC, increasing its apical membrane abundance. Activation of MR also leads to increased expression of Na+/K+-ATPase, thus causing a net increase in sodium uptake from the renal filtrate. The specificity of MR for aldosterone is provided by 11beta-HSD2 by the rapid conversion of cortisol to cortisone in renal cortical collecting duct cells. Recently, besides genomic effects mediated by activated MR, rapid aldosterone actions that are independent of translation and transcription have been documented.

Interactions and regulation (reference wiring, genes placed by orthology):
* Cortisol activates NR3C2.
* NR3C2 induces expression of SCNN1A/SCNN1B/SCNN1G, 120615796 [SGK1], KRAS, FXYD4 and ATP1A4 group (ATP1A4, ATP1A1, ATP1A3, ATP1B3, ATP1B2, ATP1B4, ATP1B1, 120584290 [ATP1A]).
* 120615796 [SGK1] activates KCNJ1.
* 120615796 [SGK1] inhibits NEDD4L by phosphorylation.
* NEDD4L ubiquitinates SCNN1A/SCNN1B/SCNN1G.
* KRAS indirectly activates PIK3R2 group (PIK3R2, PIK3R1, PIK3CB, PIK3CD, PIK3CA, 120620206 [PIK3R1_2_3]).
* PIK3R2 group activates Phosphatidylinositol-3,4,5-trisphosphate.
* Phosphatidylinositol-3,4,5-trisphosphate activates PDPK1.
* PDPK1 activates 120615796 [SGK1] by phosphorylation.
* Aldosterone activates NR3C2.
* SFN binds NEDD4L.
* INS activates INSR.
* INSR activates IRS1.
* IRS1 activates PIK3R2 group.
* IGF1 activates INSR.

Genes:
* HSD11B2 (120623070): corticosteroid 11-beta-dehydrogenase isozyme 2 [K00071; EC 1.1.1.-]
* PIK3CB (120582132): phosphatidylinositol 4,5-bisphosphate 3-kinase catalytic subunit beta isoform isoform X1 [K00922; EC 2.7.1.153]
* PIK3CD (120585845): LOW QUALITY PROTEIN: phosphatidylinositol 4,5-bisphosphate 3-kinase catalytic subunit delta isoform [K00922; EC 2.7.1.153]
* PIK3CA (120596984): LOW QUALITY PROTEIN: phosphatidylinositol 4,5-bisphosphate 3-kinase catalytic subunit alpha isoform [K00922; EC 2.7.1.153]
* ATP1A4 (120584288): sodium/potassium-transporting ATPase subunit alpha-4 [K01539; EC 7.2.2.13]
* 120584290: sodium/potassium-transporting ATPase subunit alpha-2 isoform X1 [K01539; EC 7.2.2.13]
* ATP1A1 (120585084): sodium/potassium-transporting ATPase subunit alpha-1 [K01539; EC 7.2.2.13]
* ATP1A3 (120592362): sodium/potassium-transporting ATPase subunit alpha-3 [K01539; EC 7.2.2.13]
* ATP1B3 (120582159): sodium/potassium-transporting ATPase subunit beta-3 [K01540]
* ATP1B2 (120589677): sodium/potassium-transporting ATPase subunit beta-2 [K01540]
* ATP1B4 (120599886): protein ATP1B4 isoform X1 [K01540]
* ATP1B1 (120617682): sodium/potassium-transporting ATPase subunit beta-1 [K01540]
* PIK3R2 (120606549): phosphatidylinositol 3-kinase regulatory subunit beta [K02649]
* PIK3R1 (120608247): phosphatidylinositol 3-kinase regulatory subunit alpha isoform X1 [K02649]
* 120620206: phosphoinositide-3-kinase regulatory subunit alpha/beta/delta [K02649]
* PRKCA (120600384): protein kinase C alpha type [K02677; EC 2.7.11.13]
* MAPK1 (120606851): mitogen-activated protein kinase 1 isoform X1 [K04371; EC 2.7.11.24]
* MAPK3 (120620121): LOW QUALITY PROTEIN: mitogen-activated protein kinase 3 [K04371; EC 2.7.11.24]
* INS (120584612): insulin [K04526]
* INSR (120599285): insulin receptor isoform X1 [K04527; EC 2.7.10.1]
* SCNN1A (120611632): amiloride-sensitive sodium channel subunit alpha isoform X1 [K04824]
* SCNN1B (120584517): amiloride-sensitive sodium channel subunit beta [K04825]
* SCNN1G (120584543): amiloride-sensitive sodium channel subunit gamma isoform X1 [K04827]
* KCNJ1 (120610427): ATP-sensitive inward rectifier potassium channel 1 isoform X1 [K04995]
* IGF1 (120614955): insulin-like growth factor I isoform X1 [K05459]
* PDPK1 (120620273): 3-phosphoinositide-dependent protein kinase 1 isoform X1 [K06276; EC 2.7.11.1]
* SFN (120596192): 14-3-3 protein sigma [K06644]
* KRAS (120618351): GTPase KRas isoform X1 [K07827]
* NR3C2 (120613307): mineralocorticoid receptor [K08555]
* 120615796: serum/glucocorticoid-regulated kinase 1 [K13302; EC 2.7.11.1]
* NEDD4L (120584732): E3 ubiquitin-protein ligase NEDD4-like isoform X1 [K13305; EC 2.3.2.26]
* SLC9A3R2 (120620253): sodium/hydrogen exchange regulatory cofactor NHE-RF2 [K13358]
* FXYD4 (120594821): FXYD domain containing ion transport regulator 4 [K13359]
* IRS1 (120597107): insulin receptor substrate 1 [K16172]
* PRKCB (120584534): protein kinase C beta type isoform X1 [K19662; EC 2.7.11.13]
* PRKCG (120616484): protein kinase C gamma type [K19663; EC 2.7.11.13]
